ABC transporters - Rhodococcus sp. DK17
KEGG pathway rhdk02010
Organism: Rhodococcus sp. DK17 (Prokaryotes > Bacteria > Actinomycetota > Rhodococcus)
Derived from the reference map by orthology, which does not show that the pathway is active here.
Only part of this genome's gene assignments is listed here.
Class: Environmental Information Processing > Membrane transport

The ATP-binding cassette (ABC) transporters form one of the largest known protein families, and are widespread in bacteria, archaea, and eukaryotes. They couple ATP hydrolysis to active transport of a wide variety of substrates such as ions, sugars, lipids, sterols, peptides, proteins, and drugs. The structure of a prokaryotic ABC transporter usually consists of three components; typically two integral membrane proteins each having six transmembrane segments, two peripheral proteins that bind and hydrolyze ATP, and a periplasmic (or lipoprotein) substrate-binding protein. Many of the genes for the three components form operons as in fact observed in many bacterial and archaeal genomes. On the other hand, in a typical eukaryotic ABC transporter, the membrane spanning protein and the ATP-binding protein are fused, forming a multi-domain protein with the membrane-spanning domain (MSD) and the nucleotide-binding domain (NBD).

Interactions and regulation (reference wiring, genes placed by orthology)
Sulfate/Thiosulfate is linked to cysT (relation type not given).
Orthophosphate is linked to the complex of pstC + pstS (relation type not given).
Hemine is linked to PST05_20290 [hrtA] (relation type not given).
Fe3+ is linked to PST05_35635 [afuB] (relation type not given).
L-Cystine is linked to PST05_09645 [tcyA] (relation type not given).
L-Valine/L-Leucine/L-Isoleucine is linked to PST05_24940 [livG] (relation type not given).
D-Methionine is linked to PST05_08965 [metI] (relation type not given).
Urea is linked to the complex of urtE + urtD + urtC + urtB (relation type not given).
alpha,alpha-Trehalose/Maltose is linked to the complex of PST05_17635 [thuG] + PST05_17640 [thuF] + PST05_30495 [thuE] (relation type not given).
Phospholipid is linked to the complex of PST05_23980 [mlaE]/PST05_31155 [mlaE] + PST05_10020 [mlaD] (relation type not given).
Coelichelin/Fe-enterobactin is linked to the complex of PST05_21990 [fagD] + PST05_36705 [fepG] (relation type not given).
Cobalt ion is linked to cbiQ (relation type not given).
Nickel is linked to cbiQ (relation type not given).
D-Rhamnose is linked to rhaS (relation type not given).

Genes
PST05_24940: ABC transporter permease subunit [K01995]
cbiQ (PST05_11570): cobalt/nickel transport system permease protein [K02008]
PST05_35635: ABC transporter permease [K02011]
pstC (PST05_24825): phosphate transport system permease protein [K02037]
pstS (PST05_24820): phosphate transport system substrate-binding protein [K02040]
cysT (PST05_06525): sulfate/thiosulfate transport system permease protein [K02046]
PST05_23980: MlaE family ABC transporter permease [K02066]
PST05_31155: MlaE family ABC transporter permease [K02066]
PST05_10020: MCE family protein [K02067]
PST05_08965: methionine ABC transporter permease [K02072]
PST05_09645: transporter substrate-binding domain-containing protein [K02424]
ftsX (PST05_32690): cell division transport system permease protein [K09811]
ftsE (PST05_32685): cell division transport system ATP-binding protein [K09812]
PST05_20290: ABC transporter ATP-binding protein [K09814; EC 7.6.2.-]
PST05_30495: ABC transporter substrate-binding protein [K10236]
PST05_17640: carbohydrate ABC transporter permease [K10237]
PST05_17635: carbohydrate ABC transporter permease [K10238]
rhaS (PST05_20875): rhamnose transport system substrate-binding protein [K10559]
urtB (PST05_10830): urea transport system permease protein [K11960]
urtC (PST05_10835): urea transport system permease protein [K11961]
urtD (PST05_10840): urea transport system ATP-binding protein [K11962]
urtE (PST05_10845): urea transport system ATP-binding protein [K11963]
cydC (PST05_24765): ATP-binding cassette, subfamily C, bacterial CydC [K16012]
cydD (PST05_24760): ATP-binding cassette, subfamily C, bacterial CydD [K16013]
PST05_36705: FecCD family ABC transporter permease [K23187]
PST05_21990: ABC transporter substrate-binding protein [K25286]
